Glycerophospholipid metabolism in an organism or community that the file does not name
Subsystem of Pseudomonas_E_sp_S8_bc07_testmultiplegenomes (TheMEMOLab/SalmonMicrobialGenomeAtlas_SMGA), a genome-scale metabolic model of an organism or community that the file does not name. It holds 6 reactions and 7 genes.
The model file names no subsystems; reactions are grouped by the subsystem or pathway that their identifiers have in BiGG, VMH, KEGG or MetaCyc, so a group may be only a fragment of its pathway.

reaction | equation | compartment | EC | gene rule | PMID
R_rxn00758: sn Glycero 3 phosphocholine glycerophosphohydrolase | H2O + Sn-Glycero-3-phosphocholine -> H+ + Glycerol 3-phosphate + Choline | cytosol | 3.1.4.2, 3.1.4.46 | Pseudomonas_E_sp._S8_bc07__testmultiplegenomes.RAST.CDS.6836 | -
R_rxn00611: sn Glycerol 3 phosphate NAD plus 2 oxidoreductase | NAD+ + Glycerol 3-phosphate <-> H+ + NADH + Dihydroxyacetone phosphate | cytosol | 1.1.1.8, 1.1.1.94 | Pseudomonas_E_sp._S8_bc07__testmultiplegenomes.RAST.CDS.6406 | -
R_rxn00612: sn Glycerol 3 phosphate NADP plus 2 oxidoreductase | NADP+ + Glycerol 3-phosphate <-> H+ + NADPH + Dihydroxyacetone phosphate | cytosol | 1.1.1.94 | Pseudomonas_E_sp._S8_bc07__testmultiplegenomes.RAST.CDS.6406 | -
R_rxn00616: sn Glycerol 3 phosphate acceptor 2 oxidoreductase | H+ + FAD + Glycerol 3-phosphate <-> FADH2 + Dihydroxyacetone phosphate | cytosol | 1.1.5.3, 1.1.99.5 | Pseudomonas_E_sp._S8_bc07__testmultiplegenomes.RAST.CDS.3631 or Pseudomonas_E_sp._S8_bc07__testmultiplegenomes.RAST.CDS.5905 | -
R_rxn01073: sn Glycero 3 phosphoethanolamine glycerophosphohydrolase | H2O + Sn-Glycero-3-phosphoethanolamine -> H+ + Ethanolamine + Glycerol 3-phosphate | cytosol | 3.1.4.2, 3.1.4.46 | Pseudomonas_E_sp._S8_bc07__testmultiplegenomes.RAST.CDS.6836 | -
R_rxn00539: ethanolamine ammonia lyase acetaldehyde forming | Ethanolamine -> Ammonium + Acetaldehyde | cytosol | 4.3.1.7 | Pseudomonas_E_sp._S8_bc07__testmultiplegenomes.RAST.CDS.5337 or (Pseudomonas_E_sp._S8_bc07__testmultiplegenomes.RAST.CDS.5339 or Pseudomonas_E_sp._S8_bc07__testmultiplegenomes.RAST.CDS.5338) | -